One subsystem of iMAC868 (jplfaria/play), a genome-scale metabolic model of Methanosarcina acetivorans C2A: 15 reactions and 27 genes.
The model file names no subsystems; reactions are grouped by the subsystem or pathway that their identifiers have in BiGG, VMH, KEGG or MetaCyc, so a group may be only a fragment of its pathway.

1. phosphoglycerate mutase, EC 5.4.2.1, 5.4.2.11, 5.4.2.12
   D-Glycerate 2-phosphate ⇌ 3-Phospho-D-glycerate  (cytosol)
   Genes: gpmI or gpmI or MA_RS00695 or MA_RS12455 or MA_RS17560

2. phosphoglycerate kinase, EC 2.7.2.3
   3-Phospho-D-glycerate + ATP C10H12N5O13P3 ⇌ ADP C10H12N5O10P2 + 3-Phospho-D-glyceroyl phosphate  (cytosol)
   Genes: MA_RS13920 or MA_RS18740

3. glyceraldehyde-3-phosphate dehydrogenase, EC 1.2.1.12, 1.2.1.59
   NAD+ + Glyceraldehyde 3-phosphate + Phosphate ⇌ 3-Phospho-D-glyceroyl phosphate + NADH + H+  (cytosol)
   Genes: MA_RS05325 or MA_RS17460

4. acylphosphatase, EC 3.6.1.7
   H2O + 3-Phospho-D-glyceroyl phosphate → 3-Phospho-D-glycerate + H+ + Phosphate  (cytosol)
   Genes: MA_RS17570

5. enolase, EC 4.2.1.11
   D-Glycerate 2-phosphate ⇌ Phosphoenolpyruvate + H2O  (cytosol)
   Genes: eno

6. pyruvate kinase, EC 2.7.1.40
   H+ + ADP C10H12N5O10P2 + Phosphoenolpyruvate → Pyruvate + ATP C10H12N5O13P3  (cytosol)
   Genes: pyk

7. phosphoenolpyruvate synthase, EC 2.7.9.2
   Pyruvate + H2O + ATP C10H12N5O13P3 → 2 H+ + AMP C10H12N5O7P + Phosphoenolpyruvate + Phosphate  (cytosol)
   Genes: (MA_RS12785 or ppsA or ppsA) or (MA_RS12785 or ppsA or ppsA) or (MA_RS12785 or ppsA or ppsA)

8. alcohol dehydrogenase (ethanol, NADP), EC 1.1.1.1, 1.1.1.184, 1.1.1.2
   NADP+ + Ethanol ⇌ Acetaldehyde + NADPH + H+  (cytosol)
   Genes: (MA_RS09910 or MA_RS02120) or MA_RS13700

9. glycogen phosphorylase
   Glycogen C6H10O5 + Phosphate → D-Glucose 1-phosphate  (cytosol)
   Genes: (glgX or glgX) or glgP or glgP)

10. ADP-dependent glucokinase, EC 2.7.1.147
   D-Glucose + ADP C10H12N5O10P2 → AMP C10H12N5O7P + H+ + D-Glucose 6-phosphate  (cytosol)
   Genes: MA_RS18600 or pfkC

11. glucose-6-phosphate isomerase, EC 5.3.1.9
   D-Glucose 6-phosphate ⇌ D-Fructose 6-phosphate  (cytosol)
   Genes: MA_RS04275

12. ADP-specific phosphofructokinase, EC 2.7.1.146
   ADP C10H12N5O10P2 + D-Fructose 6-phosphate → AMP C10H12N5O7P + D-Fructose 1,6-bisphosphate + H+  (cytosol)
   Genes: MA_RS18600 or pfkC

13. fructose-bisphosphatase (f6p-forming), EC 3.1.3.11
   H2O + D-Fructose 1,6-bisphosphate → D-Fructose 6-phosphate + Phosphate  (cytosol)
   Genes: glpX

14. fructose-bisphosphate aldolase, EC 4.1.2.13
   D-Fructose 1,6-bisphosphate ⇌ Glyceraldehyde 3-phosphate + Dihydroxyacetone phosphate  (cytosol)
   Genes: (MA_RS13900 or MA_RS20300) or (MA_RS02300 or MA_RS23960)

15. triose-phosphate isomerase, EC 5.3.1.1
   Glyceraldehyde 3-phosphate ⇌ Dihydroxyacetone phosphate  (cytosol)
   Genes: tpiA

Genes: gpmI, MA_RS00695, MA_RS12455, MA_RS17560, MA_RS13920, MA_RS18740, MA_RS04275, tpiA, pyk, eno, MA_RS09910, MA_RS02120, MA_RS13700, MA_RS05325, MA_RS17460, MA_RS18600, pfkC, glgX, glgP, MA_RS12785, ppsA, MA_RS17570, glpX, MA_RS13900, MA_RS20300, MA_RS02300, MA_RS23960

Subsystem: Glycolysis / Gluconeogenesis